Vitamin B6 metabolism in Prevotella bivia DSM 20514
Subsystem of 868129.3 (emmamglass/ProbioticsAndWomensHealth), a genome-scale metabolic model of Prevotella bivia DSM 20514. It holds 6 reactions and 3 genes.
The model file names no subsystems; reactions are grouped by the subsystem or pathway that their identifiers have in BiGG, VMH, KEGG or MetaCyc, so a group may be only a fragment of its pathway.
Identifiers like pmz:HMPREF0659_A6813 are KEGG genes, often of other species, which seem to stand in for this genome's matching genes.

1. O-Phospho-4-hydroxy-L-threonine:2-oxoglutarate aminotransferase (rxn03445_c), EC 2.6.1.52
   4-(Phosphonooxy)-threonine + 2-Oxoglutarate ⇌ 2-Oxo-3-hydroxy-4-phosphobutanoate + L-Glutamate  (cytosol)
   Genes: pmz:HMPREF0659_A6813

2. Rxnbwi-11.D (rxn38691_c), EC 2.7.1.35
   Pyridoxal + ATP ⇌ Pyridoxal phosphate + ADP + H+  (cytosol)
   Genes: pdn:HMPREF9137_0429

3. 2.7.1.35 (Plastidal) (rxn38692_c), EC 2.7.1.-
   Pyridoxol + ATP ⇌ Pyridoxine phosphate + ADP + H+  (cytosol)
   Genes: pdn:HMPREF9137_0429

4. 2.7.1.35 (Plastidal) (rxn38694_c)
   PM + ATP ⇌ Pyridoxamine phosphate + ADP + H+  (cytosol)
   Genes: pdn:HMPREF9137_0429

5. NAD-dependent threonine 4-phosphate dehydrogenase (rxn03951_c), EC 1.1.1.262
   NAD + 4-(Phosphonooxy)-threonine ⇌ 2-Amino-3-oxo-4-phosphonooxybutyrate + NADH + H+  (cytosol)
   Genes: pje:CRM71_05170

6. rxn05116 (rxn05116_c)
   H+ + 2-Amino-3-oxo-4-phosphonooxybutyrate → 3-Amino-2-oxopropyl phosphate + CO2  (cytosol)
   Genes: pje:CRM71_05170